AGORA2 Enterococcus faecium U0317: Beta-alanine metabolism
Organism: Enterococcus faecium U0317
4 reactions and 12 genes.

- 4-Aminobutanal + Water + Nicotinamide adenine dinucleotide → 4-Aminobutanoate + 2 proton + Nicotinamide adenine dinucleotide - reduced in the cytosol. Aminobutyraldehyde Dehydrogenase (EC 1.2.1.-, 1.2.1.19, 1.2.1.3), encoded by EFMU0317_RS12590 or E6A31_RS02070.
- L-aspartate + proton → beta-alanine + Carbon dioxide in the cytosol. Aspartate 1-Decarboxylase (EC 4.1.1.11, 4.1.1.15), encoded by 547468.4.702.peg.
- beta-Alanopine + Water + Nicotinamide adenine dinucleotide ⇌ beta-alanine + proton + Nicotinamide adenine dinucleotide - reduced + Pyruvate in the cytosol. N-(D-1-carboxyethyl)-beta-alanine:NAD+ oxidoreductase(beta-alanine-forming), encoded by WP_002288392.1 or WP_002303398.1 or EFMU0317_RS04710 or E6A31_RS08025 or EFMU0317_RS11335 or EFMU0317_RS13565 or EFMU0317_RS13805.
- Water + N-Acetyl-beta-alanine ⇌ Acetate + beta-alanine in the cytosol. N-Acetyl-beta-alanine amidohydrolase, encoded by EFMU0317_RS10600 or nagA.

Genes: EFMU0317_RS12590, E6A31_RS02070, 547468.4.702.peg, WP_002288392.1, WP_002303398.1, EFMU0317_RS04710, E6A31_RS08025, EFMU0317_RS11335, EFMU0317_RS13565, EFMU0317_RS13805, EFMU0317_RS10600, nagA